Cardiolipin Biosynthesis CL(22:5(4Z,7Z,10Z,13Z,16Z)/16:0/14:0/14:0) (SMP0682330)

Organism: Rattus norvegicus
Category: Metabolite Pathway / Metabolic
Propagated by homology from SMP0233826

Description
Cardiolipin (CL) is an important component of the inner mitochondrial membrane where it constitutes about 20% of the total lipid composition. It is essential for the optimal function of numerous enzymes that are involved in mitochondrial energy metabolism (Wikipedia). Cardiolipin biosynthesis occurs mainly in the mitochondria, but there also exists an alternative synthesis route for CDP-diacylglycerol that takes place in the endoplasmic reticulum. This second route may supplement this pathway. All membrane-localized enzymes are coloured dark green in the image. First, dihydroxyacetone phosphate (or glycerone phosphate) from glycolysis is used by the cytosolic enzyme glycerol-3-phosphate dehydrogenase [NAD(+)] to synthesize sn-glycerol 3-phosphate. Second, the mitochondrial outer membrane enzyme glycerol-3-phosphate acyltransferase esterifies an acyl-group to the sn-1 position of sn-glycerol 3-phosphate to form 1-acyl-sn-glycerol 3-phosphate (lysophosphatidic acid or LPA). Third, the enzyme 1-acyl-sn-glycerol-3-phosphate acyltransferase converts LPA into phosphatidic acid (PA or 1,2-diacyl-sn-glycerol 3-phosphate) by esterifying an acyl-group to the sn-2 position of the glycerol backbone. PA is then transferred to the inner mitochondrial membrane to continue cardiolipin synthesis. Fourth, magnesium-dependent phosphatidate cytidylyltransferase catalyzes the conversion of PA into CDP-diacylglycerol. Fifth, CDP-diacylglycerol--glycerol-3-phosphate 3-phosphatidyltransferase synthesizes phosphatidylglycerophosphate (PGP). Sixth, phosphatidylglycerophosphatase and protein-tyrosine phosphatase dephosphorylates PGP to form phosphatidylglycerol (PG). Last, cardiolipin synthase catalyzes the synthesis of cardiolipin by transferring a phosphatidyl group from a second CDP-diacylglycerol to PG. It requires a divalent metal cation cofactor.

References
PMID 15057822, PMID 22673903, PMID 15489334, PMID 15632090